Anaplerotic Reactions in Escherichia coli O157 H7 str Sakai Sakai substr RIMD 0509952
Subsystem of EMBL GEMs Escherichia coli O157 H7 str Sakai Sakai substr RIMD 0509952, a genome-scale metabolic model of Escherichia coli O157 H7 str Sakai Sakai substr RIMD 0509952. It holds 8 reactions and 9 genes.
The model file names no subsystems; reactions are grouped by the subsystem or pathway that their identifiers have in BiGG, VMH, KEGG or MetaCyc, so a group may be only a fragment of its pathway.

1. Isocitrate lyase, EC 4.1.3.1
   Isocitrate => Glyoxylate + Succinate  (cytosol)
   Genes: NP_312960.1

2. Malate synthase, EC 2.3.3.9
   Acetyl-CoA + Glyoxylate + H2O => CoA + H+ + L-Malate  (cytosol)
   Genes: NP_312959.1

3. Malic enzyme (NAD), EC 1.1.1.39
   L-Malate + NAD+ => CO2 + NADH + Pyruvate  (cytosol)
   Genes: NP_310110.2

4. Malic enzyme (NADP), EC 1.1.1.40
   L-Malate + NADP+ => CO2 + NADPH + Pyruvate  (cytosol)
   Genes: NP_311352.1

5. Inorganic diphosphatase, EC 3.6.1.1
   H2O + Diphosphate => H+ + 2 Phosphate  (cytosol)
   Genes: NP_311391.1 or NP_311625.1 or NP_313231.1

6. Inorganic triphosphatase, EC 3.6.1.25
   H2O + Inorganic triphosphate => H+ + Phosphate + Diphosphate  (cytosol)
   Genes: NP_311391.1 or NP_311625.1

7. Phosphoenolpyruvate carboxylase, EC 4.1.1.31
   CO2 + H2O + Phosphoenolpyruvate => H+ + Oxaloacetate + Phosphate  (cytosol)
   Genes: NP_312912.1

8. Phosphoenolpyruvate carboxykinase, EC 4.1.1.49
   ATP + Oxaloacetate => ADP + CO2 + Phosphoenolpyruvate  (cytosol)
   Genes: NP_312272.1

Genes: NP_312960.1, NP_312959.1, NP_310110.2, NP_311352.1, NP_311391.1, NP_311625.1, NP_313231.1, NP_312912.1, NP_312272.1